Oxidative Phosphorylation in Streptomyces coelicolor A3(2)
Subsystem of sco_target_model_sco_complete (kaist-sbml/gem), a genome-scale metabolic model of Streptomyces coelicolor A3(2). It holds 16 reactions and 86 genes.

1. ATP synthase (four protons for one ATP) (ATPS4r), EC 3.6.3.14
   ADP [cytoplasm] + Phosphate [cytoplasm] + 4 H+ [extracellular] <=> ATP [cytoplasm] + 3 H+ [cytoplasm] + H2O [cytoplasm]
   Genes: (SCO5366 and SCO5367 and SCO5368 and SCO5369 and SCO5370 and SCO5371 and SCO5372 and SCO5373 and SCO5374) or (SCO5367 and SCO5368 and SCO5369 and SCO5370 and SCO5371 and SCO5372 and SCO5373 and SCO5374)

2. NAD transhydrogenase (NADTRHD), EC 1.6.1.1, 1.6.1.2, 1.6.1.3
   NAD+ + NADPH => NADP+ + NADH  (cytoplasm)
   Genes: SCO7622 and SCO7623

3. nitrite Reductase (NADH) (NTRIR2x), EC 1.7.1.15, 1.7.1.4
   5 H+ + 3 NADH + Nitrite => Ammonium + 3 NAD+ + 2 H2O  (cytoplasm)
   Genes: SCO2486 and SCO2487 and SCO2488

4. polyphosphate kinase (PPK2r)
   ATP + Diphosphate <=> ADP + Inorganic triphosphate  (cytoplasm)
   Genes: SCO4145

5. NAD(P) transhydrogenase (THD2), EC 1.6.1.1
   NADP+ [cytoplasm] + NADH [cytoplasm] + 2 H+ [extracellular] => NAD+ [cytoplasm] + 2 H+ [cytoplasm] + NADPH [cytoplasm]
   Genes: SCO7622 and SCO7623

6. thioredoxin reductase (NADPH) (TRDR), EC 1.6.4.5, 1.8.1.9
   NADPH + Oxidized thioredoxin + H+ => NADP+ + Reduced thioredoxin  (cytoplasm)
   Genes: SCO6834 or SCO3890 or SCO7298 or (SCO0885 and SCO6834 and SCO3890 and SCO7298) or SCO3889 or SCO5438 or SCO3889 or SCO5438

7. cytochrome bc1c complex (reductase, menaquinol: 2 protons) (CYO2a)
   6 H+ [cytoplasm] + 2 Ferricytochrome c [cytoplasm] + Menaquinol 9 [cytoplasm] => 2 Ferrocytochrome c [cytoplasm] + Menaquinone 9 [cytoplasm] + 6 H+ [extracellular]
   Genes: (SCO2149 and SCO2150 and SCO2148 and SCO7120 and SCO7236) or SCO2148 or SCO7120 or SCO7236

8. cytochrome aa3 oxidase (2 protons) (CYO2b)
   2 Ferrocytochrome c + 0.5 O2 => 2 Ferricytochrome c + H2O  (cytoplasm)
   Genes: (SCO1934 and SCO2156 and SCO2155 and SCO7234) or (SCO1930 and SCO2151 and SCO2155 and SCO7234)

9. glycerol-3-phosphate dehydrogenase (menaquinone-9) (G3PD6)
   Glycerol 3-phosphate + Menaquinone 9 => Dihydroxyacetone phosphate + Menaquinol 9  (cytoplasm)
   Genes: SCO1661 or SCO0670 or SCO4774 or SCO1661 or SCO0670 or SCO4774

10. cytochrome oxidase bd (menaquinol-9: 2 protons) (CYTBD2)
   2 H+ [cytoplasm] + Menaquinol 9 [cytoplasm] + 0.5 O2 [cytoplasm] => Menaquinone 9 [cytoplasm] + 2 H+ [extracellular] + H2O [cytoplasm]
   Genes: SCO3945 and SCO3946

11. L-Lactate dehydrogenase (menaquinone) (L-LACD4)
   L-Lactate + Menaquinone 9 => Pyruvate + Menaquinol 9  (cytoplasm)
   Genes: SCO0763 or SCO3228

12. fumarate reductase (menaquione-9) (FRD8)
   Menaquinol 9 + Fumarate => Succinate + Menaquinone 9  (cytoplasm)
   Genes: SCO0922 and SCO5107 and SCO4856 and SCO7109 and SCO0923 and SCO0924

13. NADH dehydrogenase (menaquinone-9 & 0 protons) (NADH10)
   Menaquinone 9 + NADH + H+ => NAD+ + Menaquinol 9  (cytoplasm)
   Genes: SCO6496 or SCO4119 or SCO3092 or SCO7319 or SCO7101 or SCO6496 or SCO4119 or SCO3092 or SCO7319 or SCO7101 or SCO0158

14. NADH dehydrogenase (menaquinone-9 & 3 protons) (NADH17)
   Menaquinone 9 [cytoplasm] + NADH [cytoplasm] + 4 H+ [cytoplasm] => 3 H+ [extracellular] + Menaquinol 9 [cytoplasm] + NAD+ [cytoplasm]
   Genes: SCO4562 or (SCO4565 and SCO3392 and SCO4564 and SCO4600 and SCO4563) or (SCO4565 and SCO3392 and SCO4566 and SCO6560 and SCO4567) or (SCO4568 and SCO4602 and SCO4569 and SCO6560 and SCO4567) or (SCO4570 and SCO4602 and SCO4569) or (SCO4571 and SCO4603) or (SCO4572 and SCO4604) or (SCO4606 and SCO6954 and SCO4573 and SCO4605) or SCO4606 or SCO6954 or SCO4573 or (SCO4608 and SCO4575 and SCO4607 and SCO4574) or SCO4608 or SCO4575

15. succinate dehydrogenase (menaquione-9) (SUCD3)
   Menaquinone 9 [cytoplasm] + Succinate [cytoplasm] + 2 H+ [extracellular] => 2 H+ [cytoplasm] + Fumarate [cytoplasm] + Menaquinol 9 [cytoplasm]
   Genes: SCO5107 or SCO3382 or SCO4856 or SCO7109 or SCO0923 or (SCO4855 and SCO5107 and SCO3382 and SCO4856 and SCO7109 and SCO0923) or (SCO4857 and SCO4858 and SCO5106)

16. pyruvate oxidase (POX3)
   Pyruvate + H2O + FAD => FADH2 + CO2 + Acetate  (cytoplasm)
   Genes: SCO6584 or SCO6201 or SCO7412 or SCO6155 or SCO5512

Genes: SCO5366, SCO5367, SCO5368, SCO5369, SCO5370, SCO5371, SCO5372, SCO5373, SCO5374, SCO2149, SCO2150, SCO2148, SCO7120, SCO7236, SCO1934, SCO2156, SCO2155, SCO7234, SCO1930, SCO2151, SCO3945, SCO3946, SCO0922, SCO5107, SCO4856, SCO7109, SCO0923, SCO0924, SCO1661, SCO0670, SCO4774, SCO0763, SCO3228, SCO6496, SCO4119, SCO3092, SCO7319, SCO7101, SCO0158, SCO4562, SCO4565, SCO3392, SCO4564, SCO4600, SCO4563, SCO4566, SCO6560, SCO4567, SCO4568, SCO4602, SCO4569, SCO4570, SCO4571, SCO4603, SCO4572, SCO4604, SCO4606, SCO6954, SCO4573, SCO4605, SCO4608, SCO4575, SCO4607, SCO4574, SCO7622, SCO7623, SCO2486, SCO2487, SCO2488, SCO6584, SCO6201, SCO7412, SCO6155, SCO5512, SCO4145, SCO3382, SCO4855, SCO4857, SCO4858, SCO5106, SCO6834, SCO3890, SCO7298, SCO0885, SCO3889, SCO5438